ecModel (SysBioChalmers/EnzymeConstrained_humanModels), a genome-scale metabolic model of Homo sapiens: subsystems with one or two reactions
The model file names no subsystems; reactions are grouped by the subsystem or pathway that their identifiers have in BiGG, VMH, KEGG or MetaCyc, so a group may be only a fragment of its pathway.

Transport, Golgi to lysosome
1. HMR 7432
   L-serine [Golgi apparatus] -> L-serine [lysosome]
2. (reversible)
   L-serine [lysosome] -> L-serine [Golgi apparatus]

Artificial reactions
1. HMR_9725
   NADP+ [cytosol] + NADPH [nucleus] -> NADP+ [nucleus] + NADPH [cytosol]
2. (reversible)
   NADP+ [nucleus] + NADPH [cytosol] -> NADP+ [cytosol] + NADPH [nucleus]

R group synthesis
1. R Group Artificial Flux (C16:1)
   FADH2 [mitochondria] + palmitoleoyl-CoA [cytosol] -> FAD [mitochondria] + R Group 1 Coenzyme A [cytosol]
2. R Group Artificial Flux
   2 FADH2 [mitochondria] + gamma-linolenoyl-CoA [cytosol] + H+ [mitochondria] + NADPH [mitochondria] -> 2 FAD [mitochondria] + NADP+ [mitochondria] + 1.125 R Group 2 Coenzyme A [cytosol]

Nitrogen metabolism
1. (arm)
   CO2 + H2O -> pmet_HMR_5407  (extracellular)
   Genes: CA12 or CA2 or CA9 or CA14 or CA6 or NAE1 or CA3 or CA4 or CA7 or CA5B or CA8 or CA13
2. (reversible) (arm)
   carbonate -> pmet_HMR_5407_REV  (extracellular)
   Genes: CA12 or CA2 or CA9 or CA14 or CA6 or NAE1 or CA3 or CA4 or CA7 or CA5B or CA8 or CA13

Fatty acid desaturation (odd-chain)
1. (arm)
   H+ + heptadecanoyl-CoA + NADPH + O2 -> pmet_HMR_2288  (cytosol)
   Genes: SCD or SCD5
2. (arm)
   H+ + heptadecanoyl-CoA + NADPH + O2 -> pmet_HMR_2289  (cytosol)
   Genes: SCD or SCD5

Beta-Alanine metabolism
1. 1, 3-Diaminopropane:Oxygen Oxidoreductase (Deaminating) (arm)
   1,3-diaminopropane + H2O + O2 -> pmet_13DAMPPOX  (cytosol)
   Genes: AOC1 or AOC3 or AOC2

Purine synthesis
1. Adenylosuccinate Lyase (No1)
   SAICAR [cytosol] + 3.11003e-06 prot_P30566 [extracellular] -> AICAR [cytosol] + fumarate [cytosol]
   Genes: ADSL

Alkaloid synthesis
1. Carboxylesterase (Cocaine), Endoplasmatic Reticulum (No1)
   cocaine [endoplasmic reticulum] + H2O [endoplasmic reticulum] + 1.19577e-07 prot_O00748 [extracellular] -> benzoate [endoplasmic reticulum] + ecgonine-methyl ester [endoplasmic reticulum] + H+ [endoplasmic reticulum]
   Genes: CES2

Cytochrome metabolism
1. Fatty Acid Omega-Hydroxylase (No1)
   NADPH [cytosol] + O2 [cytosol] + palmitate [cytosol] + 0.000334672 prot_Q02928 [extracellular] -> 16-hydroxyhexadecanoic acid [cytosol] + H2O [cytosol] + NADP+ [cytosol]
   Genes: CYP4A11

Heme synthesis
1. Protoporphyrinogen Oxidase, Mitochondrial (No1)
   3 O2 [mitochondria] + 2 protoporphyrinogen IX [mitochondria] + 0.0111111 prot_P50336 [extracellular] -> 6 H2O [mitochondria] + 2 protoporphyrin [mitochondria]
   Genes: PPOX
2. Ferrochelatase, Mitochondrial (No1)
   Fe2+ [mitochondria] + protoporphyrin [mitochondria] + 0.00277778 prot_P22830 [extracellular] -> 2 H+ [mitochondria] + heme [mitochondria]
   Genes: FECH

Heme degradation
1. Heme Oxygenase 1 (arm)
   5 H+ + heme + 3 NADPH + 3 O2 -> pmet_HOXG  (cytosol)
   Genes: HMOX1 or HMOX2

Glyoxylate and dicarboxylate metabolism
1. Hydroxypyruvate Reductase (NADH) (arm)
   3 H+ + 2 hydroxypyruvate + NADH -> pmet_HPYRR2x  (cytosol)
   Genes: LDHB or LDHA or LDHC or LDHAL6A or LDHD or LDHAL6B
2. Ketohexokinase (D-Xylulose) (No1)
   ATP [cytosol] + D-xylulose [cytosol] + 2.5025e-05 prot_P50053 [extracellular] -> ADP [cytosol] + D-xylulose-1-phosphate [cytosol] + H+ [cytosol]
   Genes: KHK

NAD metabolism
1. Nicotinamide-Nucleotide Adenylyltransferase (arm)
   ATP + H+ + nicotinamide D-ribonucleotide -> pmet_NMNATr  (cytosol)
   Genes: NMNAT2 or NMNAT3
2. Nicotinamide-Nucleotide Adenylyltransferase (reversible) (arm)
   NAD+ + PPi -> pmet_NMNATr_REV  (cytosol)
   Genes: NMNAT2 or NMNAT3

Phenylalanine metabolism
1. Phenylalanine Transaminase, Mitochondrial (arm)
   AKG + phenylalanine -> pmet_PHETA1m  (mitochondria)
   Genes: GOT2 or TAT
2. Phenylalanine Transaminase, Mitochondrial (reversible) (arm)
   glutamate + phenylpyruvate -> pmet_PHETA1m_REV  (mitochondria)
   Genes: GOT2 or TAT

Purine catabolism
1. ITP Diphosphohydrolase (arm)
   H2O + ITP -> pmet_r0181  (extracellular)
   Genes: ENTPD1 or ENTPD3 or ENTPD8
2. ITP Diphosphohydrolase (reversible) (arm)
   H+ + IDP + Pi -> pmet_r0181_REV  (extracellular)
   Genes: ENTPD1 or ENTPD3 or ENTPD8

Citric acid cycle
1. Succinate:Ubiquinone Oxidoreductase (arm)
   succinate + ubiquinone -> pmet_r0509  (mitochondria)
   Genes: SDHA or SDHB or SDHC or SDHD
2. Citrate Lyase (No1)
   citrate [cytosol] + 1.72533e-06 prot_Q8N0X4 [extracellular] -> acetate [cytosol] + OAA [cytosol]
   Genes: CLYBL

Glutamate metabolism
1. 4-Aminobutanal:NAD+ 1-Oxidoreductase (arm)
   4-aminobutanal + H2O + NAD+ -> pmet_r0549  (mitochondria)
   Genes: ALDH3A2 or ALDH2 or ALDH1B1 or ALDH9A1 or ALDH7A1
2. 4-Aminobutanal:NAD+ 1-Oxidoreductase (reversible) (arm)
   4-aminobutyrate + 2 H+ + NADH -> pmet_r0549_REV  (mitochondria)
   Genes: ALDH3A2 or ALDH2 or ALDH1B1 or ALDH9A1 or ALDH7A1

Squalene and cholesterol synthesis
1. Desmosterol Reductase (No1)
   H+ [endoplasmic reticulum] + NADPH [endoplasmic reticulum] + desmosterol [endoplasmic reticulum] + 0.00162443 prot_Q15392 [extracellular] -> cholesterol [endoplasmic reticulum] + NADP+ [endoplasmic reticulum]
   Genes: DHCR24

Vitamin B2 metabolism
1. FAD Diphosphatase (No1)
   FAD + H2O + 4.2735e-07 prot_P22413 -> AMP + 2 H+ + FMN  (extracellular)
   Genes: ENPP1
2. Ferroxidase (No1)
   4 Fe2+ [cytosol] + 4 H+ [cytosol] + O2 [cytosol] + 2.12044e-05 prot_Q9BQS7 [extracellular] -> 4 Fe3+ [cytosol] + 2 H2O [cytosol]
   Genes: HEPH

CoA synthesis
1. Phosphopantothenate-Cysteine Ligase (No1)
   ATP [cytosol] + cysteine [cytosol] + D-4-phosphopantothenate [cytosol] + 0.000496032 prot_Q9HAB8 [extracellular] -> (R)-4-phosphopantothenoyl-cysteine [cytosol] + AMP [cytosol] + H+ [cytosol] + PPi [cytosol]
   Genes: PPCS

Aminosugar metabolism
1. UDP-N-Acetylglucosamine 4-Epimerase (No1)
   UDP-N-acetylglucosamine [cytosol] + 4.45871e-09 prot_Q14376 [extracellular] -> UDP-N-acetyl-D-galactosamine [cytosol]
   Genes: GALE
2. UDP-N-Acetylglucosamine 4-Epimerase (reversible) (No1)
   UDP-N-acetyl-D-galactosamine [cytosol] + 1.12052e-06 prot_Q14376 [extracellular] -> UDP-N-acetylglucosamine [cytosol]
   Genes: GALE